Pathway: Biosynthesis of secondary metabolites - Mesorhizobium sp. ANAO-SY3R2 (part 2 of 3)
KEGG pathway mess01110
Organism: Mesorhizobium sp. ANAO-SY3R2 (Prokaryotes > Bacteria > Alphaproteobacteria > Mesorhizobium)
Projected from a reference pathway through KEGG orthologs, so not all of it need apply to this organism.

Ornithine-ammonia cycle (module M00978, partly present):
(1) Ammonia <=> L-Glutamine. ATP + L-Glutamate + Ammonia <=> ADP + Orthophosphate + L-Glutamine (R00253, EC 6.3.1.2). Catalysed by glutamine synthetase: ABSY17_07330, ABSY17_07555, ABSY17_12790, glnA (ABSY17_12815), ABSY17_19325, ABSY17_19365.
(2) L-Glutamine <=> Carbamoyl phosphate. 2 ATP + L-Glutamine + HCO3- + H2O <=> 2 ADP + Orthophosphate + L-Glutamate + Carbamoyl phosphate (R00575, EC 6.3.5.5). Catalysed by carbamoyl-phosphate synthase large subunit: carB (ABSY17_09410); carbamoyl-phosphate synthase small subunit: carA (ABSY17_09435).
(3) Carbamoyl phosphate <=> L-Citrulline. Carbamoyl phosphate + L-Ornithine <=> Orthophosphate + L-Citrulline (R01398, EC 2.1.3.3). Catalysed by ornithine carbamoyltransferase: ABSY17_13605, argF (ABSY17_20085).
(4) L-Citrulline <=> N-(L-Arginino)succinate. ATP + L-Citrulline + L-Aspartate <=> AMP + Diphosphate + N-(L-Arginino)succinate (R01954, EC 6.3.4.5). Catalysed by argininosuccinate synthase: ABSY17_24120.
(5) N-(L-Arginino)succinate <=> L-Arginine. N-(L-Arginino)succinate <=> Fumarate + L-Arginine (R01086, EC 4.3.2.1). Catalysed by argininosuccinate lyase: argH (ABSY17_04115), argH (ABSY17_06680).
(6) L-Arginine <=> CO2 + Ammonia. Reaction R13308. No gene is listed for this step.

Phenylalanine biosynthesis, chorismate => phenylpyruvate => phenylalanine (module M00024, partly present):
(1) Chorismate <=> Prephenate (R01715, EC 5.4.99.5). Catalysed by chorismate mutase: ABSY17_24155.
(2) Prephenate <=> Phenylpyruvate. Prephenate <=> Phenylpyruvate + H2O + CO2 (R01373, EC 4.2.1.51). Catalysed by prephenate dehydratase: ABSY17_20955.
(3) Phenylpyruvate <=> L-Phenylalanine. L-Phenylalanine + 2-Oxoglutarate <=> Phenylpyruvate + L-Glutamate (R00694, EC 2.6.1.1, 2.6.1.9). Catalysed by aspartate aminotransferase: ABSY17_09355; histidinol-phosphate aminotransferase: hisC, ABSY17_17930.

Pantothenate biosynthesis, valine/L-aspartate => pantothenate (module M00119, partly present):
(1) L-Valine <=> 3-Methyl-2-oxobutanoic acid. Reaction R01214 (ABSY17_09095, ABSY17_18315), as in step 5 of module M00019.
(2) 3-Methyl-2-oxobutanoic acid <=> 2-Dehydropantoate. 5,10-Methylenetetrahydrofolate + 3-Methyl-2-oxobutanoic acid + H2O <=> Tetrahydrofolate + 2-Dehydropantoate (R01226, EC 2.1.2.11). Catalysed by 3-methyl-2-oxobutanoate hydroxymethyltransferase: ABSY17_07090, panB (ABSY17_15415).
(3) 2-Dehydropantoate <=> (R)-Pantoate. Reaction R02472. No gene is listed for this step.
(4) New starting compound: L-Aspartate <=> beta-Alanine. Reaction R00489. No gene is listed for this step.
(5) (R)-Pantoate + beta-Alanine <=> Pantothenate. ATP + (R)-Pantoate + beta-Alanine <=> AMP + Diphosphate + Pantothenate (R02473, EC 6.3.2.1). Catalysed by pantoate--beta-alanine ligase: panC (ABSY17_15420).

Trehalose biosynthesis, D-glucose-1P => trehalose (module M00565, partly present):
(1) D-Glucose 1-phosphate <=> ADP-glucose. ATP + D-Glucose 1-phosphate <=> Diphosphate + ADP-glucose (R00948, EC 2.7.7.27). Catalysed by glucose-1-phosphate adenylyltransferase: glgC (ABSY17_18440).
(2) ADP-glucose <=> Amylose. ADP-glucose + Amylose <=> ADP + Amylose (R02421, EC 2.4.1.21). Catalysed by starch synthase: glgA (ABSY17_18435).
(3) Amylose <=> Starch (R02110, EC 2.4.1.18). Catalysed by 1,4-alpha-glucan branching enzyme: glgB (ABSY17_18445).
(4) Starch <=> Maltodextrin. Reaction R11261. No gene is listed for this step.
(5) Maltodextrin <=> 1-alpha-D-[(1->4)-alpha-D-Glucosyl](n-1)-alpha-D-glucopyranoside. Reaction R01824. No gene is listed for this step.
(6) 1-alpha-D-[(1->4)-alpha-D-Glucosyl](n-1)-alpha-D-glucopyranoside <=> alpha,alpha-Trehalose. Reaction R11256. No gene is listed for this step.

C10-C20 isoprenoid biosynthesis, bacteria (module M00364, partly present):
(1) Dimethylallyl diphosphate + Isopentenyl diphosphate <=> Geranyl diphosphate. Dimethylallyl diphosphate + Isopentenyl diphosphate <=> Diphosphate + Geranyl diphosphate (R01658, EC 2.5.1.1). Catalysed by farnesyl diphosphate synthase: ABSY17_04835.
(2) Geranyl diphosphate + Isopentenyl diphosphate <=> trans,trans-Farnesyl diphosphate. Geranyl diphosphate + Isopentenyl diphosphate <=> Diphosphate + trans,trans-Farnesyl diphosphate (R02003, EC 2.5.1.10). Catalysed by farnesyl diphosphate synthase: ABSY17_04835.
(3) trans,trans-Farnesyl diphosphate + Isopentenyl diphosphate <=> Geranylgeranyl diphosphate. Reaction R02061. No gene is listed for this step.

Further reactions:
- 3-Oxo-OPC8-CoA <=> OPC6-CoA. OPC6-CoA + Acetyl-CoA <=> CoA + 3-Oxo-OPC8-CoA (R07891, EC 2.3.1.16). Catalysed by acetyl-CoA acyltransferase: ABSY17_13345, ABSY17_13465, ABSY17_23590.
- 3-Oxo-OPC6-CoA <=> OPC4-CoA. OPC4-CoA + Acetyl-CoA <=> CoA + 3-Oxo-OPC6-CoA (R07895, EC 2.3.1.16). Catalysed by acetyl-CoA acyltransferase: ABSY17_13345, ABSY17_13465, ABSY17_23590.
- 3-Oxo-OPC4-CoA <=> (+)-7-Isojasmonic acid CoA. (+)-7-Isojasmonic acid CoA + Acetyl-CoA <=> CoA + 3-Oxo-OPC4-CoA (R07899, EC 2.3.1.16). Catalysed by acetyl-CoA acyltransferase: ABSY17_13345, ABSY17_13465, ABSY17_23590.
- Geranylgeranyl diphosphate <=> Prephytoene diphosphate. 2 Geranylgeranyl diphosphate <=> Diphosphate + Prephytoene diphosphate (R02065, EC 2.5.1.32). Catalysed by 15-cis-phytoene synthase: ABSY17_15200.
- Prephytoene diphosphate <=> 15-cis-Phytoene. Prephytoene diphosphate <=> Diphosphate + 15-cis-Phytoene (R04218, EC 2.5.1.32). Catalysed by 15-cis-phytoene synthase: ABSY17_15200.
- Acetyl-CoA <=> Acetoacetyl-CoA. 2 Acetyl-CoA <=> CoA + Acetoacetyl-CoA (R00238, EC 2.3.1.16, 2.3.1.9). Catalysed by acetyl-CoA C-acetyltransferase: ABSY17_01920, ABSY17_01950, ABSY17_04855, ABSY17_18360, ABSY17_20160; acetyl-CoA acyltransferase: ABSY17_13345, ABSY17_13465, ABSY17_23590.
- (5S,6S)-6-Amino-5-hydroxycyclohexa-1,3-diene-1-carboxylate <=> (1R,6S)-6-Amino-5-oxocyclohex-2-ene-1-carboxylate (R09707, EC 5.3.3.17). Catalysed by trans-2,3-dihydro-3-hydroxyanthranilate isomerase: ABSY17_10980.
- 5-Methylphenazine-1-carboxylate <=> Pyocyanine. 5-Methylphenazine-1-carboxylate + NADH + Oxygen <=> Pyocyanine + NAD+ + CO2 + H2O (R11346, EC 1.14.13.218). Catalysed by 5-methylphenazine-1-carboxylate 1-monooxygenase: ABSY17_22355.
- 2-Phosphoglycolate <=> Glycolate. 2-Phosphoglycolate + H2O <=> Glycolate + Orthophosphate (R01334, EC 3.1.3.18). Catalysed by phosphoglycolate phosphatase: ABSY17_12125, ABSY17_12780, ABSY17_20400.
- Glycolate + Oxygen <=> Glyoxylate + Hydrogen peroxide (R00475, EC 1.1.3.15). Catalysed by glycolate dehydrogenase FAD-linked subunit: ABSY17_19185; glycolate dehydrogenase FAD-binding subunit: glcE (ABSY17_19175); glycolate dehydrogenase iron-sulfur subunit: glcF (ABSY17_19165).
- Glyoxylate + L-Glutamate <=> 2-Oxoglutarate + Glycine. Glycine + 2-Oxoglutarate <=> Glyoxylate + L-Glutamate (R00372, EC 2.6.1.-). Catalysed by 2-aminoadipate transaminase: ABSY17_19055.
- Glycine <=> L-Serine. 5,10-Methylenetetrahydrofolate + Glycine + H2O <=> Tetrahydrofolate + L-Serine (R00945, EC 2.1.2.1). Catalysed by glycine hydroxymethyltransferase: glyA (ABSY17_16450).
- Hydroxypyruvate <=> D-Glycerate. D-Glycerate + NAD+ <=> Hydroxypyruvate + NADH + H+ (R01388, EC 1.1.1.26). Catalysed by glyoxylate reductase: ABSY17_21135.
- Glycine <=> Ammonia. Glycine + Tetrahydrofolate + NAD+ <=> 5,10-Methylenetetrahydrofolate + Ammonia + CO2 + NADH + H+ (R01221, EC 1.4.1.27). Catalysed by glycine cleavage system P protein (glycine dehydrogenase): gcvP (ABSY17_14535); dihydrolipoyl dehydrogenase: lpdA (ABSY17_02120), lpdA (ABSY17_06130), lpdA (ABSY17_12690), lpdA (ABSY17_24895); glycine cleavage system T protein (aminomethyltransferase): gcvT (ABSY17_14525); glycine cleavage system H protein: gcvH (ABSY17_14530).
- Demethylmenaquinol <=> Menaquinol. Demethylmenaquinol + S-Adenosyl-L-methionine <=> Menaquinol + S-Adenosyl-L-homocysteine (R09736, EC 2.1.1.163). Catalysed by demethylmenaquinone methyltransferase / 2-methoxy-6-polyprenyl-1,4-benzoquinol methylase: ubiE.
- D-Mannose 6-phosphate <=> D-Mannose 1-phosphate (R01818, EC 5.4.2.8). Catalysed by phosphomannomutase / phosphoglucomutase: ABSY17_18390.
- Glycine <=> 5-Aminolevulinate. Succinyl-CoA + Glycine <=> 5-Aminolevulinate + CoA + CO2 (R00830, EC 2.3.1.37). Catalysed by 5-aminolevulinate synthase: hemA (ABSY17_19985).
- Anthranilate <=> Anthraniloyl-CoA. ATP + Anthranilate + CoA <=> AMP + Diphosphate + Anthraniloyl-CoA (R00982, EC 6.2.1.32). Catalysed by 2-aminobenzoate-CoA ligase: ABSY17_03800.
- Anthraniloyl-CoA <=> 2-Methylquinolin-4-ol. Anthraniloyl-CoA + 2 Malonyl-CoA <=> 2-Methylquinolin-4-ol + 3 CO2 + 3 CoA (R12049, EC 2.3.1.-). Catalysed by acyl carrier protein: ABSY17_17540, ABSY17_24530.
- Indoleglycerol phosphate <=> Indole. Indoleglycerol phosphate <=> Indole + D-Glyceraldehyde 3-phosphate (R02340, EC 4.2.1.20). Catalysed by tryptophan synthase alpha chain: trpA; tryptophan synthase beta chain: trpB.
- L-Methionine <=> S-Adenosyl-L-methionine. Orthophosphate + Diphosphate + S-Adenosyl-L-methionine <=> ATP + L-Methionine + H2O (R00177, EC 2.5.1.6). Catalysed by S-adenosylmethionine synthetase: metK (ABSY17_21265).
- 2-Heptyl-4(1H)-quinolone <=> 2-Heptyl-3-hydroxy-quinolone. 2-Heptyl-4(1H)-quinolone + NADH + H+ + Oxygen <=> 2-Heptyl-3-hydroxy-quinolone + NAD+ + H2O (R10467, EC 1.14.13.182). Catalysed by 2-heptyl-3-hydroxy-4(1H)-quinolone synthase: ABSY17_04625.
- L-Tryptophan <=> Tryptamine. L-Tryptophan <=> Tryptamine + CO2 (R00685, EC 4.1.1.105, 4.1.1.28). Catalysed by aromatic-L-amino-acid/L-tryptophan decarboxylase: ABSY17_12980.
- L-Serine <=> O-Acetyl-L-serine. L-Serine + Acetyl-CoA <=> O-Acetyl-L-serine + CoA (R00586, EC 2.3.1.30). Catalysed by serine O-acetyltransferase: cysE (ABSY17_15480).
- L-Arogenate <=> L-Tyrosine. L-Arogenate + NAD+ <=> L-Tyrosine + CO2 + NADH + H+ (R00732, EC 1.3.1.43). Catalysed by cyclohexadieny/prephenate dehydrogenase: ABSY17_06595.
- L-Arogenate <=> L-Phenylalanine. L-Arogenate <=> L-Phenylalanine + H2O + CO2 (R00691, EC 4.2.1.51). Catalysed by prephenate dehydratase: ABSY17_20955.
- 3-Dehydroshikimate <=> 3,4-Dihydroxybenzoate. 3-Dehydroshikimate <=> 3,4-Dihydroxybenzoate + H2O (R01627, EC 4.2.1.118). Catalysed by 3-dehydroshikimate dehydratase: ABSY17_10565, ABSY17_23365.
- L-Glutamate + L-Cysteine => gamma-L-Glutamyl-L-cysteine. ATP + L-Glutamate + L-Cysteine <=> ADP + Orthophosphate + gamma-L-Glutamyl-L-cysteine (R00894, EC 6.3.2.2). Catalysed by glutamate---cysteine ligase: ABSY17_19225.
- trans,trans-Farnesyl diphosphate <=> di-trans,poly-cis-Undecaprenyl diphosphate. trans,trans-Farnesyl diphosphate + 8 Isopentenyl diphosphate <=> di-trans,poly-cis-Undecaprenyl diphosphate + 8 Diphosphate (R06447, EC 2.5.1.31). Catalysed by undecaprenyl diphosphate synthase: ABSY17_12535.
- trans,trans-Farnesyl diphosphate <=> all-trans-Octaprenyl diphosphate. trans,trans-Farnesyl diphosphate + 5 Isopentenyl diphosphate <=> all-trans-Octaprenyl diphosphate + 5 Diphosphate (R09248, EC 2.5.1.90). Catalysed by octaprenyl-diphosphate synthase: ABSY17_18920.
- Acyl-carrier protein + Malonyl-CoA <=> Malonyl-[acyl-carrier protein]. Malonyl-CoA + Acyl-carrier protein <=> CoA + Malonyl-[acyl-carrier protein] (R01626, EC 2.3.1.39). Catalysed by [acyl-carrier-protein] S-malonyltransferase: fabD (ABSY17_17550).
- Acetyl-CoA <=> Malonyl-CoA. ATP + Acetyl-CoA + HCO3- <=> ADP + Orthophosphate + Malonyl-CoA (R00742, EC 6.4.1.2). Catalysed by acetyl-CoA carboxylase, biotin carboxylase subunit: accC (ABSY17_15390); acetyl-CoA carboxylase carboxyl transferase subunit alpha: ABSY17_06475; acetyl-CoA carboxylase carboxyl transferase subunit beta: accD (ABSY17_23755); acetyl-CoA carboxylase biotin carboxyl carrier protein: accB (ABSY17_15385).
- Acetaldehyde <=> Acetate. Acetaldehyde + NAD+ + H2O <=> Acetate + NADH + H+ (R00710, EC 1.2.1.3). Catalysed by aldehyde dehydrogenase (NAD+): ABSY17_02055, ABSY17_03095, ABSY17_07050, ABSY17_07155, ABSY17_20525, ABSY17_22690.
- Acetate <=> Acetyl-CoA. ATP + Acetate + CoA <=> AMP + Diphosphate + Acetyl-CoA (R00235, EC 6.2.1.1). Catalysed by acetyl-CoA synthetase: ABSY17_02765, ABSY17_06795, acs (ABSY17_25310).
- Propanoyl-CoA + Acetyl-CoA <=> 2-Methylacetoacetyl-CoA. Propanoyl-CoA + Acetyl-CoA <=> CoA + 2-Methylacetoacetyl-CoA (R00927, EC 2.3.1.16). Catalysed by acetyl-CoA acyltransferase: ABSY17_13345, ABSY17_13465, ABSY17_23590.
- Malonyl-CoA <=> Dodecanoyl-[acyl-carrier protein]. Malonyl-CoA + Acetyl-CoA <=> Dodecanoyl-[acyl-carrier protein] (R11671). Catalysed by 3-oxoacyl-[acyl-carrier protein] reductase: ABSY17_01225, ABSY17_12210, fabG (ABSY17_17545), ABSY17_19405; enoyl-[acyl-carrier protein] reductase I: fabI (ABSY17_18835), fabI (ABSY17_21160); [acyl-carrier-protein] S-malonyltransferase: fabD.
- 4-Hydroxybenzoyl-CoA <=> 4-Hydroxybenzoate. 4-Hydroxybenzoyl-CoA + H2O <=> 4-Hydroxybenzoate + CoA (R01301, EC 3.1.2.23). Catalysed by 4-hydroxybenzoyl-CoA thioesterase: ABSY17_04095.
- L-Aspartate <=> Oxaloacetate. L-Aspartate + 2-Oxoglutarate <=> Oxaloacetate + L-Glutamate (R00355, EC 2.6.1.1). Catalysed by aspartate aminotransferase: ABSY17_09355.
- Oxaloacetate <=> Phosphoenolpyruvate. ATP + Oxaloacetate <=> ADP + Phosphoenolpyruvate + CO2 (R00341, EC 4.1.1.49). Catalysed by phosphoenolpyruvate carboxykinase (ATP): ABSY17_23830.
- Pyruvate <=> Phosphoenolpyruvate. ATP + Pyruvate <=> ADP + Phosphoenolpyruvate (R00200, EC 2.7.1.40). Catalysed by pyruvate kinase: pyk (ABSY17_05275).
- Pyruvate <=> Acetyl-CoA. Pyruvate + CoA + NAD+ <=> Acetyl-CoA + CO2 + NADH + H+ (R00209, EC 1.2.1.104). Catalysed by pyruvate dehydrogenase E1 component subunit alpha: pdhA (ABSY17_12670); pyruvate dehydrogenase E1 component subunit beta: ABSY17_12675; dihydrolipoyl dehydrogenase: lpdA; pyruvate dehydrogenase E2 component (dihydrolipoyllysine-residue acetyltransferase): ABSY17_03920, ABSY17_12680.
- Pyruvate <=> Acetyl-CoA. 2 Reduced ferredoxin + Acetyl-CoA + CO2 + 2 H+ <=> 2 Oxidized ferredoxin + Pyruvate + CoA (R01196, EC 1.2.7.11). Catalysed by 2-oxoglutarate/2-oxoacid ferredoxin oxidoreductase subunit alpha: ABSY17_16205; 2-oxoglutarate/2-oxoacid ferredoxin oxidoreductase subunit beta: ABSY17_16210.
- Sinapyl alcohol <=> Syringyl lignin (R03919, EC 1.11.1.21). Catalysed by catalase-peroxidase: katG (ABSY17_03505).
- 3,4-Dihydroxy-L-phenylalanine <=> Dopamine. 3,4-Dihydroxy-L-phenylalanine <=> Dopamine + CO2 (R02080, EC 4.1.1.28). Catalysed by aromatic-L-amino-acid/L-tryptophan decarboxylase: ABSY17_12980.
- L-Tyrosine <=> 3-(4-Hydroxyphenyl)pyruvate. L-Tyrosine + 2-Oxoglutarate <=> 3-(4-Hydroxyphenyl)pyruvate + L-Glutamate (R00734, EC 2.6.1.1, 2.6.1.9). Catalysed by aspartate aminotransferase: ABSY17_09355; histidinol-phosphate aminotransferase: hisC, ABSY17_17930.
- L-Tyrosine <=> Tyramine. L-Tyrosine <=> Tyramine + CO2 (R00736, EC 4.1.1.28). Catalysed by aromatic-L-amino-acid/L-tryptophan decarboxylase: ABSY17_12980.
- Coniferyl alcohol <=> Guaiacyl lignin (R02596, EC 1.11.1.21). Catalysed by catalase-peroxidase: katG.
- 4-Coumaryl alcohol <=> p-Hydroxyphenyl lignin (R04007, EC 1.11.1.21). Catalysed by catalase-peroxidase: katG.
- Dimethylallyl diphosphate <=> tRNA containing 6-isopentenyladenosine. Dimethylallyl diphosphate + tRNA adenine <=> Diphosphate + tRNA containing 6-isopentenyladenosine (R01122, EC 2.5.1.75). Catalysed by tRNA dimethylallyltransferase: miaA (ABSY17_10835).
- Dimethylallyl diphosphate <=> 1-Hydroxy-2-methyl-2-butenyl 4-diphosphate. Dimethylallyl diphosphate + 2 Oxidized ferredoxin + H2O <=> 1-Hydroxy-2-methyl-2-butenyl 4-diphosphate + 2 Reduced ferredoxin + 2 H+ (R08210, EC 1.17.7.4). Catalysed by 4-hydroxy-3-methylbut-2-en-1-yl diphosphate reductase: ispH.
- Menaquinone <=> Menaquinol. Menaquinone + H+ + NADH <=> Menaquinol + NAD+ (R02964, EC 1.6.5.2). Catalysed by NAD(P)H dehydrogenase (quinone): wrbA (ABSY17_15600).
- Phenazine-1-carboxylate <=> 1-Hydroxyphenazine. Phenazine-1-carboxylate + NADH + Oxygen + H+ <=> 1-Hydroxyphenazine + NAD+ + CO2 + H2O (R11578, EC 1.14.13.218). Catalysed by 5-methylphenazine-1-carboxylate 1-monooxygenase: ABSY17_22355.
- Phylloquinol <=> Phylloquinone. Phylloquinone + NADH + H+ <=> Phylloquinol + NAD+ (R03816, EC 1.6.5.2). Catalysed by NAD(P)H dehydrogenase (quinone): wrbA.
- 2-Oxoglutarate <=> Succinyl-CoA. 2 Reduced ferredoxin + Succinyl-CoA + CO2 + 2 H+ <=> 2 Oxidized ferredoxin + 2-Oxoglutarate + CoA (R01197, EC 1.2.7.11, 1.2.7.3). Catalysed by 2-oxoglutarate/2-oxoacid ferredoxin oxidoreductase subunit alpha: ABSY17_16205; 2-oxoglutarate/2-oxoacid ferredoxin oxidoreductase subunit beta: ABSY17_16210; 2-oxoglutarate ferredoxin oxidoreductase subunit delta: ABSY17_16200; 2-oxoglutarate ferredoxin oxidoreductase subunit gamma: ABSY17_16195.
- 2-Oxoglutarate <=> Succinyl-CoA. 2-Oxoglutarate + CoA + NAD+ <=> Succinyl-CoA + CO2 + NADH + H+ (R08549, EC 1.2.1.105). Catalysed by 2-oxoglutarate dehydrogenase E1 component: ABSY17_24875; dihydrolipoyl dehydrogenase: lpdA; 2-oxoglutarate dehydrogenase E2 component (dihydrolipoamide succinyltransferase): odhB (ABSY17_24880).
- L-Glutamate <=> 2-Oxoglutarate. 2 L-Glutamate + NADP+ <=> L-Glutamine + 2-Oxoglutarate + NADPH + H+ (R00114, EC 1.4.1.13). Catalysed by glutamate synthase (NADPH) large chain: gltB (ABSY17_07750); glutamate synthase (NADPH) small chain: ABSY17_07755.
- L-Glutamate <=> L-Glutamyl 5-phosphate. ATP + L-Glutamate <=> ADP + L-Glutamyl 5-phosphate (R00239, EC 2.7.2.11). Catalysed by glutamate 5-kinase: proB (ABSY17_25580).
- L-Glutamate <=> N-Acetyl-L-glutamate. Acetyl-CoA + L-Glutamate <=> CoA + N-Acetyl-L-glutamate (R00259, EC 2.3.1.1). Catalysed by glutamate N-acetyltransferase / amino-acid N-acetyltransferase: argJ (ABSY17_06825).
- N-Acetyl-L-glutamate <=> N-Acetyl-L-glutamate 5-phosphate. ATP + N-Acetyl-L-glutamate <=> ADP + N-Acetyl-L-glutamate 5-phosphate (R02649, EC 2.7.2.8). Catalysed by acetylglutamate kinase: argB (ABSY17_20780).
- Uroporphyrinogen I <=> Coproporphyrinogen I. Uroporphyrinogen I <=> Coproporphyrinogen I + 4 CO2 (R04972, EC 4.1.1.37). Catalysed by uroporphyrinogen decarboxylase: hemE.
- Heme <=> Heme O. Heme + H2O + trans,trans-Farnesyl diphosphate <=> Heme O + Diphosphate (R07411, EC 2.5.1.141). Catalysed by heme o synthase: ABSY17_18735.
- Heme O <=> Heme A. Heme O + H2O + 2 Acceptor <=> Heme A + 2 Reduced acceptor (R07412, EC 1.17.99.9). Catalysed by heme a synthase: ABSY17_16290.
- Heme <=> Biliverdin-IX-delta. Heme + 3 Reduced acceptor + 3 Oxygen <=> Biliverdin-IX-delta + CO + Fe2+ + 3 Acceptor + 3 H2O (R11816, EC 1.14.99.58). Catalysed by heme oxygenase (biliverdin-IX-beta and delta-forming): ABSY17_08615.
- 3-Phospho-D-glycerate <=> 3-Phospho-D-glyceroyl phosphate. ATP + 3-Phospho-D-glycerate <=> ADP + 3-Phospho-D-glyceroyl phosphate (R01512, EC 2.7.2.3). Catalysed by phosphoglycerate kinase: ABSY17_05515.
- 3-Phospho-D-glycerate <=> 3-Phosphonooxypyruvate. 3-Phospho-D-glycerate + NAD+ <=> 3-Phosphonooxypyruvate + NADH + H+ (R01513, EC 1.1.1.95). Catalysed by D-3-phosphoglycerate dehydrogenase / 2-oxoglutarate reductase: ABSY17_03435, serA (ABSY17_04955).
- L-Serine <=> Pyruvate. L-Serine <=> Pyruvate + Ammonia (R00220, EC 4.3.1.17, 4.3.1.19). Catalysed by L-serine dehydratase: ABSY17_12425; threonine dehydratase: ABSY17_03735, ilvA (ABSY17_15555), ABSY17_18370.
- L-Serine <=> O-Phospho-L-serine. O-Phospho-L-serine + H2O <=> L-Serine + Orthophosphate (R00582, EC 3.1.3.3). Catalysed by phosphoserine phosphatase: serB (ABSY17_10830).
- O-Phospho-L-serine <=> 3-Phosphonooxypyruvate. O-Phospho-L-serine + 2-Oxoglutarate <=> 3-Phosphonooxypyruvate + L-Glutamate (R04173, EC 2.6.1.52). Catalysed by phosphoserine aminotransferase: ABSY17_04960.
- L-Serine <=> L-Cysteine. L-Serine + Hydrogen sulfide <=> L-Cysteine + H2O (R00891, EC 4.2.1.22). Catalysed by cystathionine beta-synthase: ABSY17_23020.
- L-Serine <=> L-Cystathionine. L-Serine + L-Homocysteine <=> L-Cystathionine + H2O (R01290, EC 4.2.1.22). Catalysed by cystathionine beta-synthase: ABSY17_23020.
- L-Cystathionine <=> L-Cysteine. L-Cystathionine + H2O <=> L-Cysteine + Ammonia + 2-Oxobutanoate (R01001, EC 4.4.1.1). Catalysed by cystathionine gamma-lyase: ABSY17_10165, ABSY17_23025.
- L-Cystathionine <=> L-Homocysteine. L-Cystathionine + H2O <=> L-Homocysteine + Ammonia + Pyruvate (R01286, EC 4.4.1.13). Catalysed by cysteine-S-conjugate beta-lyase: ABSY17_17330; cysteine-S-conjugate beta-lyase: ABSY17_02740.
- L-Homocysteine <=> L-Methionine. 5-Methyltetrahydrofolate + L-Homocysteine <=> Tetrahydrofolate + L-Methionine (R00946, EC 2.1.1.13). Catalysed by 5-methyltetrahydrofolate--homocysteine methyltransferase: ABSY17_11430, bmt (ABSY17_11505), metH (ABSY17_23270).
- 2-(2'-Methylthio)ethylmalic acid <=> 3-(2'-Methylthio)ethylmalic acid (R08620, EC 4.2.1.170). Catalysed by 3-isopropylmalate/(R)-2-methylmalate dehydratase large subunit: leuC.
- 2-Oxo-5-methylthiopentanoic acid <=> Homomethionine. 2-Oxo-5-methylthiopentanoic acid + L-Amino acid <=> Homomethionine + 2-Oxo acid (R08622, EC 2.6.1.-). Catalysed by branched-chain amino acid aminotransferase: ABSY17_09095, ABSY17_18315.
- D-Glycerate <=> 2-Phospho-D-glycerate. D-Glycerate + ATP <=> 2-Phospho-D-glycerate + ADP (R08572, EC 2.7.1.165). Catalysed by glycerate 2-kinase: ABSY17_07320.
- 2-Phospho-D-glycerate <=> Phosphoenolpyruvate. 2-Phospho-D-glycerate <=> Phosphoenolpyruvate + H2O (R00658, EC 4.2.1.11). Catalysed by enolase 1/2/3: eno (ABSY17_12660).
- 2-Phospho-D-glycerate <=> 3-Phospho-D-glycerate (R01518, EC 5.4.2.11). Catalysed by 2,3-bisphosphoglycerate-dependent phosphoglycerate mutase: ABSY17_23540.
- Ammonia <=> Carbamoyl phosphate. ATP + Ammonia + HCO3- <=> ADP + Carbamoyl phosphate + H2O (R00150, EC 2.7.2.2). Catalysed by carbamate kinase: arcC (ABSY17_13610).
- Ammonia <=> L-Glutamine. L-Glutamine + H2O <=> L-Glutamate + Ammonia (R00256, EC 3.5.1.2, 6.3.5.5). Catalysed by carbamoyl-phosphate synthase large subunit: carB; carbamoyl-phosphate synthase small subunit: carA; phosphoribosylformylglycinamidine synthase subunit PurQ / glutaminase: purQ (ABSY17_15840).
- L-Proline <=> (S)-1-Pyrroline-5-carboxylate. L-Proline + NAD+ <=> (S)-1-Pyrroline-5-carboxylate + NADH + H+ (R01248, EC 1.5.1.2). Catalysed by pyrroline-5-carboxylate reductase: proC (ABSY17_19475).
- L-Proline <=> (S)-1-Pyrroline-5-carboxylate. L-Proline + NADP+ <=> (S)-1-Pyrroline-5-carboxylate + NADPH + H+ (R01251, EC 1.5.1.2). Catalysed by pyrroline-5-carboxylate reductase: proC.
- L-Proline <=> (S)-1-Pyrroline-5-carboxylate. L-Proline + Quinone <=> (S)-1-Pyrroline-5-carboxylate + Hydroquinone (R01253, EC 1.5.5.2). Catalysed by RHH-type transcriptional regulator, proline utilization regulon repressor / proline dehydrogenase / delta 1-pyrroline-5-carboxylate dehydrogenase: putA (ABSY17_11685).
- ATP + Glycerol <=> ADP + sn-Glycerol 3-phosphate (R00847, EC 2.7.1.30). Catalysed by glycerol kinase: glpK (ABSY17_16960).
- Links D-Glyceraldehyde and D-Glycerate. D-Glyceraldehyde + NAD+ + H2O <=> D-Glycerate + NADH + H+ (R01752, EC 1.2.1.3). Catalysed by aldehyde dehydrogenase (NAD+): ABSY17_02055, ABSY17_03095, ABSY17_07050, ABSY17_07155, ABSY17_20525, ABSY17_22690.
- CDP-diacylglycerol <=> Phosphatidylserine. CDP-diacylglycerol + L-Serine <=> CMP + Phosphatidylserine (R01800, EC 2.7.8.8). Catalysed by CDP-diacylglycerol---serine O-phosphatidyltransferase: ABSY17_17630.
- Phosphatidylserine <=> Phosphatidylethanolamine. Phosphatidylserine <=> Phosphatidylethanolamine + CO2 (R02055, EC 4.1.1.65). Catalysed by phosphatidylserine decarboxylase: ABSY17_17635.
- Phosphatidate <=> CDP-diacylglycerol. CTP + Phosphatidate <=> Diphosphate + CDP-diacylglycerol (R01799, EC 2.7.7.41). Catalysed by phosphatidate cytidylyltransferase: ABSY17_12540.
- CDP-diacylglycerol <=> Phosphatidylcholine. CDP-diacylglycerol + Choline <=> CMP + Phosphatidylcholine (R05794, EC 2.7.8.24). Catalysed by phosphatidylcholine synthase: pcsA (ABSY17_13215).
- Phosphatidate <=> 1-Acyl-sn-glycerol 3-phosphate. Phosphatidate + CoA <=> 1-Acyl-sn-glycerol 3-phosphate + Acyl-CoA (R02241, EC 2.3.1.51). Catalysed by 1-acyl-sn-glycerol-3-phosphate acyltransferase: ABSY17_06610.
- 1,2-Diacyl-sn-glycerol <=> Phosphatidate. ATP + 1,2-Diacyl-sn-glycerol <=> ADP + Phosphatidate (R02240, EC 2.7.1.107). Catalysed by diacylglycerol kinase (ATP): ABSY17_12160.
- Phosphatidylethanolamine <=> Phosphatidyl-N-methylethanolamine. S-Adenosyl-L-methionine + Phosphatidylethanolamine <=> S-Adenosyl-L-homocysteine + Phosphatidyl-N-methylethanolamine (R02056, EC 2.1.1.17). Catalysed by phosphatidylethanolamine/phosphatidyl-N-methylethanolamine N-methyltransferase: pmtA (ABSY17_23640).
- Phosphatidyl-N-methylethanolamine <=> Phosphatidyl-N-dimethylethanolamine. S-Adenosyl-L-methionine + Phosphatidyl-N-methylethanolamine <=> S-Adenosyl-L-homocysteine + Phosphatidyl-N-dimethylethanolamine (R03424, EC 2.1.1.71). Catalysed by phosphatidylethanolamine/phosphatidyl-N-methylethanolamine N-methyltransferase: pmtA.
